Propanoate metabolism in Fusobacterium nucleatum subsp. nucleatum ChDC F316
Subsystem of 1307428.4 (emmamglass/PATHGENN), a genome-scale metabolic model of Fusobacterium nucleatum subsp. nucleatum ChDC F316. It holds 8 reactions and 13 genes.
The model file names no subsystems; reactions are grouped by the subsystem or pathway that their identifiers have in BiGG, VMH, KEGG or MetaCyc, so a group may be only a fragment of its pathway.
Identifiers like fnu:FN1171 are KEGG genes, often of other species, which seem to stand in for this genome's matching genes.

- Propionate + ATP ⇌ Propionyl phosphate + ADP in the cytosol. ATP:propanoate phosphotransferase (EC 2.7.2.1, 2.7.2.15), encoded by fnu:FN1171.
- Phosphate + Propionyl-CoA ⇌ CoA + Propionyl phosphate in the cytosol. PTAALT-RXN (EC 2.3.1.-, 2.3.1.222, 2.3.1.8), encoded by fnu:FN1172 or rtg:NCTC13098_06494.
- Propanal + NADH + H+ ⇌ Optal + NAD in the cytosol. Propane-1,3-diol:NAD+ 1-oxidoreductase (EC 1.1.1.1, 1.1.1.202), encoded by fpei:C4N17_07375.
- Lactoyl-CoA ⇌ H2O + Acrylyl-CoA in the cytosol. Lactoyl-CoA hydro-lyase (EC 4.2.1.54), encoded by cbn:CbC4_1682 or dmi:Desmer_1800.
- Acetate + Acetoacetyl-CoA ⇌ Acetyl-CoA + Acetoacetate in the cytosol. Acetoacetyl-CoA:acetate CoA-transferase (EC 2.8.3.-, 2.8.3.8), encoded by fnu:FN1857 or arf:AR1Y2_0564 or fnu:FN1856 or fmo:C4N19_04930.
- Lactoyl-CoA + Propionate ⇌ L-Lactate + Propionyl-CoA in the cytosol. Lactoyl-Coa:Propanoate Coa-Transferase (EC 2.8.3.-, 2.8.3.1), encoded by fnu:FN0814.
- CoA + 2-Oxobutyrate ⇌ Propionyl-CoA + Formate in the cytosol. 2-Oxobutanoate formate lyase (EC 2.3.1.-, 2.3.1.54), encoded by fnu:FN0262.
- 2-Hydroxybutyrate + NAD ⇌ NADH + H+ + 2-Oxobutyrate in the cytosol. 2-Hydroxybutyrate:NAD+ oxidoreductase (EC 1.1.1.27), encoded by fnu:FN1169.

Genes: fnu:FN1171, fpei:C4N17_07375, cbn:CbC4_1682, dmi:Desmer_1800, fnu:FN0262, fnu:FN1857, arf:AR1Y2_0564, fnu:FN1856, fmo:C4N19_04930, fnu:FN1172, rtg:NCTC13098_06494, fnu:FN0814, fnu:FN1169